Pathway: Glutathione metabolism - Geminocystis sp. NIES-3709
KEGG pathway gen00480
Organism: Geminocystis sp. NIES-3709 (Prokaryotes > Bacteria > Cyanobacteriota > Geminocystis)
Projected from a reference pathway through KEGG orthologs, so not all of it need apply to this organism.
Class: Metabolism > Metabolism of other amino acids

## Reactions
  gamma-L-Glutamyl-L-cysteine => Glutathione. ATP + gamma-L-Glutamyl-L-cysteine + Glycine <=> ADP + Orthophosphate + Glutathione (R00497, EC 6.3.2.3). Catalysed by glutathione synthase: GM3709_2800.
  5-Oxoproline => L-Glutamate. ATP + 5-Oxoproline + 2 H2O <=> ADP + Orthophosphate + L-Glutamate (R00251, EC 3.5.2.9). Catalysed by 5-oxoprolinase (ATP-hydrolysing): GM3709_3098.
  Glutathione => Cys-Gly + L-Glutamate. Glutathione + H2O <=> Cys-Gly + L-Glutamate (R00494, EC 3.4.19.13). Catalysed by gamma-glutamyltranspeptidase / glutathione hydrolase: GM3709_1036.
  Cys-Gly => Glycine + L-Cysteine. Cys-Gly + H2O <=> L-Cysteine + Glycine (R00899, EC 3.4.11.1, 3.4.11.2). Catalysed by leucyl aminopeptidase: GM3709_151; aminopeptidase N: GM3709_3331.
  Glutathione + L-Amino acid => (5-L-Glutamyl)-L-amino acid + Cys-Gly. Glutathione + L-Amino acid <=> Cys-Gly + (5-L-Glutamyl)-L-amino acid (R01262, EC 2.3.2.2). Catalysed by gamma-glutamyltranspeptidase / glutathione hydrolase: GM3709_1036.
  RX + Glutathione => R-S-Glutathione. RX + Glutathione <=> Halide + R-S-Glutathione (R03522, EC 2.5.1.18). Catalysed by glutathione S-transferase: GM3709_2798, GM3709_738, GM3709_2521, GM3709_3893, GM3709_1157, GM3709_240.
  R-S-Glutathione => R-S-Cysteinylglycine + L-Glutamate. R-S-Glutathione + H2O <=> R-S-Cysteinylglycine + L-Glutamate (R03916, EC 2.3.2.2). Catalysed by gamma-glutamyltranspeptidase / glutathione hydrolase: GM3709_1036.
  R-S-Cysteinylglycine => S-Substituted L-cysteine + Glycine. R-S-Cysteinylglycine + H2O <=> S-Substituted L-cysteine + Glycine (R04951, EC 3.4.11.1, 3.4.11.2). Catalysed by leucyl aminopeptidase: GM3709_151; aminopeptidase N: GM3709_3331.
  NADP+ => NADPH. Isocitrate + NADP+ <=> 2-Oxoglutarate + CO2 + NADPH + H+ (R00267, EC 1.1.1.42). Catalysed by isocitrate dehydrogenase: GM3709_2783.
  NADP+ => NADPH. 6-Phospho-D-gluconate + NADP+ <=> D-Ribulose 5-phosphate + CO2 + NADPH + H+ (R01528, EC 1.1.1.44). Catalysed by 6-phosphogluconate dehydrogenase: GM3709_1142.
  NADP+ => NADPH. beta-D-Glucose 6-phosphate + NADP+ <=> D-Glucono-1,5-lactone 6-phosphate + NADPH + H+ (R02736, EC 1.1.1.363, 1.1.1.49). Catalysed by glucose-6-phosphate 1-dehydrogenase: GM3709_281.
  Putrescine => Spermidine. S-Adenosylmethioninamine + Putrescine <=> 5'-Methylthioadenosine + Spermidine (R01920, EC 2.5.1.16). Catalysed by spermidine synthase: GM3709_601.
  Cadaverine => Aminopropylcadaverine. S-Adenosylmethioninamine + Cadaverine <=> 5'-Methylthioadenosine + Aminopropylcadaverine (R08359, EC 2.5.1.16). Catalysed by spermidine synthase: GM3709_601.
